Clostridium_15 (cgj-tang/MAMBO_MCMC_run): One carbon pool by folate
Organism: an organism or community that the file does not name
6 reactions and 4 genes.
The model file names no subsystems; reactions are grouped by the subsystem or pathway that their identifiers have in BiGG, VMH, KEGG or MetaCyc, so a group may be only a fragment of its pathway.

reaction | equation | compartment | EC | gene rule | PMID
rxn00907_c0: 5,10-methylenetetrahydrofolate:NADP+ oxidoreductase | NADP + 5-10-Methylenetetrahydrofolate ⇌ NADPH + 5-10-Methenyltetrahydrofolate | cytosol_0 | 1.5.1.5 | (kb|g.376.peg.567) and (kb|g.376.peg.567) | -
rxn01654_c0: 5-Formiminotetrahydrofolate ammonia-lyase (cyclizing) | NH3 + 5-10-Methenyltetrahydrofolate → 2 H+ + 5-Formiminotetrahydrofolate | cytosol_0 | 4.3.1.4 | kb|g.376.peg.1504 | -
rxn01211_c0: 5,10-Methenyltetrahydrofolate 5-hydrolase(decyclizing) | H2O + 5-10-Methenyltetrahydrofolate ⇌ H+ + 10-Formyltetrahydrofolate | cytosol_0 | 3.5.4.9 | ((kb|g.376.peg.567) and (kb|g.376.peg.567)) or (kb|g.376.peg.1410) | -
rxn00690_c0: Formate:tetrahydrofolate ligase (ADP-forming) | ATP + Formate + Tetrahydrofolate ⇌ ADP + Phosphate + 10-Formyltetrahydrofolate | cytosol_0 | 6.3.4.3 | kb|g.376.peg.1410 | -
rxn01653_c0: 5-Formyltetrahydrofolate cyclo-ligase (ADP-forming) | ATP + 5-Formyltetrahydrofolate → ADP + Phosphate + 5-10-Methenyltetrahydrofolate | cytosol_0 | 6.3.3.2 | kb|g.376.peg.2223 | -
rxn14120_c0: 5,6,7,8-Tetrahydrofolate:NAD+ oxidoreductase | 2 NADH + 2 H+ + Folate → 2 NAD + Tetrahydrofolate | cytosol_0 | 1.5.1.3 | unknown gene | -